Lactobacillus johnsonii strain 987_LJOH (Tjmoutinho/Lactobacillus): Pentose phosphate pathway
Organism: Lactobacillus johnsonii
13 reactions and 14 genes.
The model file names no subsystems; reactions are grouped by the subsystem or pathway that their identifiers have in BiGG, VMH, KEGG or MetaCyc, so a group may be only a fragment of its pathway.

reaction | equation | compartment | EC | gene rule | PMID
ATP:D-ribose 5-phosphotransferase | ATP + D-Ribose <-> ADP + H+ + ribose-5-phosphate | cytosol | 2.7.1.15 | 33959_._146_._peg_._1940 | -
ATP:D-ribose-5-phosphate diphosphotransferase | ATP + ribose-5-phosphate <-> AMP + H+ + PRPP | cytosol | 2.7.6.1 | 33959_._146_._peg_._1620 or 33959_._146_._peg_._328 | -
D-Ribose 1,5-phosphomutase | Ribose 1-phosphate <-> ribose-5-phosphate | cytosol | 5.4.2.2, 5.4.2.7 | 33959_._146_._peg_._1615 | -
ATP:2-dehydro-3-deoxy-D-gluconate 6-phosphotransferase | ATP + 2-keto-3-deoxygluconate <-> ADP + H+ + 2-Keto-3-deoxy-6-phosphogluconate | cytosol | 2.7.1.178, 2.7.1.45 | 33959_._146_._peg_._537 | -
ATP:(R)-glycerate 2-phosphotransferase | ATP + Glycerate <-> ADP + H+ + 2-Phospho-D-glycerate | cytosol | 2.7.1.-, 2.7.1.165, 2.7.1.31 | 33959_._146_._peg_._1265 | -
2-deoxy-D-ribose-5-phosphate acetaldehyde-lyase (D-glyceraldehyde-3-phosphate-forming) | deoxyribose-5-phosphate <-> Acetaldehyde + Glyceraldehyde3-phosphate | cytosol | 4.1.2.4 | 33959_._146_._peg_._706 | -
Deoxyribokinase | ADP + H+ + deoxyribose-5-phosphate <-> ATP + Thyminose | cytosol | 2.7.1.15 | 33959_._146_._peg_._1940 | -
ATP:D-Gluconate 6-phosphotransferase | ATP + GLCN <-> ADP + H+ + 6-Phospho-D-gluconate | cytosol | 2.7.1.12 | 33959_._146_._peg_._209 or 33959_._146_._peg_._209 | -
6-Phospho-D-gluconate:NADP+ 2-oxidoreductase (decarboxylating) | NADP + 6-Phospho-D-gluconate -> NADPH + CO2 + D-Ribulose5-phosphate | cytosol | 1.1.1.351, 1.1.1.44 | 33959_._146_._peg_._432 | -
D-Ribulose-5-phosphate 3-epimerase | D-Ribulose5-phosphate <-> D-Xylulose5-phosphate | cytosol | 5.1.3.1 | 33959_._146_._peg_._1293 or 33959_._146_._peg_._1138 | -
D-Xylulose 5-phosphate D-glyceraldehyde-3-phosphate-lyase (adding phosphate; acetyl-phosphate-forming) | Phosphate + D-Xylulose5-phosphate -> H2O + Glyceraldehyde3-phosphate + Acetylphosphate | cytosol | 4.1.2.22, 4.1.2.9 | 33959_._146_._peg_._1934 | -
beta-D-Glucose-6-phosphate:NADP+ 1-oxoreductase | NADP + beta-D-Glucose 6-phosphate <-> NADPH + H+ + 6-phospho-D-glucono-1-5-lactone | cytosol | 1.1.1.49 | 33959_._146_._peg_._87 | -
6-Phospho-D-glucono-1,5-lactone lactonohydrolase | H2O + 6-phospho-D-glucono-1-5-lactone -> H+ + 6-Phospho-D-gluconate | cytosol | 3.1.1.31 | 33959_._146_._peg_._792 | -

Genes: 33959_._146_._peg_._1940, 33959_._146_._peg_._537, 33959_._146_._peg_._1293, 33959_._146_._peg_._1138, 33959_._146_._peg_._1265, 33959_._146_._peg_._792, 33959_._146_._peg_._706, 33959_._146_._peg_._1620, 33959_._146_._peg_._328, 33959_._146_._peg_._432, 33959_._146_._peg_._1934, 33959_._146_._peg_._209, 33959_._146_._peg_._87, 33959_._146_._peg_._1615